Methane metabolism in Staphylococcus epidermidis NIHLM003
Subsystem of AGORA2 Staphylococcus epidermidis NIHLM003, a genome-scale metabolic model of Staphylococcus epidermidis NIHLM003, version 2.01. It holds 3 reactions and 3 genes.

1. D-arabino-3-Hexulose 6-phosphate formaldehyde-lyase, EC 4.1.2.43
   formaldehyde + D-ribulose 5-phosphate(2-) <=> D-arabino-6-Phospho-hex-3-ulose  (cytosol)
   Genes: HMPREF9976_RS10335

2. 6-phospho-3-hexuloisomerase, EC 5.3.1.27
   D-arabino-6-Phospho-hex-3-ulose <=> D-Fructose 6-phosphate  (cytosol)
   Genes: HMPREF9976_RS10340

3. 5,10-Methylenetetrahydromethanopterin: NADP+ Oxidoreductase
   5,10-Methylenetetrahydromethanopterin + Nicotinamide adenine dinucleotide phosphate <=> 5,10-Methenyl-5,6,7,8-tetrahydromethanopterin + Nicotinamide adenine dinucleotide phosphate - reduced  (cytosol)
   Genes: WP_002438089.1